Organism: Saccharomyces cerevisiae
Category: Metabolite Pathway / Metabolic

Description:
The biosynthesis of cardiolipin (CL) begins in the endoplasmic reticulum. Glycerone phosphate interacts with an NADPH resulting in the release of NADP and glycerol 3-phosphate. Glycerol 3-phosphate reacts with glycerol-3-phosphate O-acyltransferase resulting in the release of 1-acyl-sn-glycerol 3-phosphate (lysophosphatidic acid or LysoPA). The resulting compound reacts with an acyl-CoA via lysophosphatidate acyltransferase, resulting in the release of a phosphatidic acid (PA or 1,2-diacyl-sn-glycerol 3-phosphate). Phosphatidic acid is transported to the mitochondrial outer membrane. Once in, it gets transported into the mitochondrial inner membrane. The phosphatidic acid reacts with cytidine triphosphate through a phosphatidate cytidyltransferase resulting in the release of a CDP-diacylglycerol (CDP-DG). The resulting compound reacts with a glycerol 3-phosphate through a CDP-diacylglycerol-glycerol-3-phosphate 3-phosphatidyltransferase resulting in the release of cytidine monophosphate and phosphatidylglycerophosphate (PGP). PGP reacts with phosphatidylglycerophosphatase GEP4 resulting in the release of phosphatidylglycerol (PG). PG reacts with a CDP-DG through a cardiolipin synthase resulting in the release of CL and cytidine monophosphate. Cardiolipin remodelling begins with the removal of an acyl chain to form 1-monolysocardiolipin (1-MLCL) via the lipase Cld1p. This is followed by the enzyme Taz1p transferring an acyl chain from a phospholipid (e.g. phosphatidylcholine) to reform cardiolipin.

Steps:
1. Hydrogen Ion + Glycerone phosphate + NADPH => NADP + Glycerol 3-phosphate
2. (2E)-Hexadecenoyl-CoA + Glycerol 3-phosphate => Coenzyme A + 1-palmitoylglycerol 3-phosphate; enzyme: Glycerol-3-phosphate O-acyltransferase (GPT2, SCT1)
3. Palmityl-CoA + 1-palmitoylglycerol 3-phosphate => Coenzyme A + PA(14:0/14:1(9Z)); enzyme: oleoyl-CoA: lysophosphatidate acyltransferase (LOA1, ALE1, TGL4, SLC1, TGL5)
4. Transport: PA(14:0/14:1(9Z)) [Mitochondrial Outer Membrane] => PA(14:0/14:1(9Z)) [Inner Membrane]; transporter: Ups1/Mdm35p heterodimer (UPS1, MDM35)
5. Transport: PA(14:0/14:1(9Z)) [Endoplasmic Reticulum] => PA(14:0/14:1(9Z)) [Mitochondrial Outer Membrane]; transporter: ERMES COMPLEX (MMM1, MDM12, MDM10, MDM34)
6. PA(14:0/14:1(9Z)) + Cytidine triphosphate + Hydrogen Ion => CDP-DG(14:0/14:1(9Z)) + Pyrophosphate; enzyme: Phosphatidate cytidylyltransferase (CDS1, TAM41); EC 2.7.7.41
7. CDP-DG(14:0/14:1(9Z)) + Glycerol 3-phosphate => Cytidine monophosphate + PGP(16:0/16:0) + Hydrogen Ion; enzyme: CDP-diacylglycerol--glycerol-3-phosphate 3-phosphatidyltransferase (PGS1); EC 2.7.8.5
8. Water + PGP(16:0/16:0) => PG(16:0/16:0) + Phosphate; enzyme: Phosphatidylglycerophosphatase GEP4, mitochondrial (GEP4); EC 3.1.3.27
9. CDP-DG(16:0/22:1(9Z)) + PG(16:0/16:0) => Cytidine monophosphate + Hydrogen Ion + CL(14:0/14:1(9Z)/16:0/22:1(9Z)); enzyme: Cardiolipin synthase (CMP-forming) (CRD1); EC 2.7.8.41
10. CL(14:0/14:1(9Z)/16:0/22:1(9Z)) => CL(14:0/14:1(9Z)/16:0/22:1(9Z)) (the change is not specified)
11. CL(14:0/14:1(9Z)/16:0/22:1(9Z)) => 1-MLCL(0:0/14:0/14:1(9Z)/16:0); enzyme: lipase Cldp1 (CENPK1137D_3078)
12. 1-MLCL(0:0/14:0/14:1(9Z)/16:0) => 2-MLCL(14:0/14:1(9Z)/16:0/0:0)
13. 2-MLCL(14:0/14:1(9Z)/16:0/0:0) => 2-MLCL(14:0/14:1(9Z)/16:0/0:0) (the change is not specified)
14. 2-MLCL(14:0/14:1(9Z)/16:0/0:0) => CL(14:0/14:1(9Z)/16:0/22:1(9Z)); enzyme: transacylase Taz1p (CENPK1137D_1833)

Proteins:
Glycerol-3-phosphate O-acyltransferase 2 (GPT2, P36148); Glycerol-3-phosphate O-acyltransferase 1 (SCT1, P32784); acyl-CoA:lyso-phospholipid acyltransferase (ALE1, Q08548); Probable 1-acyl-sn-glycerol-3-phosphate acyltransferase (SLC1, P33333); Lipase 4 (TGL4, P36165); Lysophosphatidic acid:oleoyl-CoA acyltransferase 1 (LOA1, Q06508); Lipase 5 (TGL5, Q12043); CDP-diacylglycerol--glycerol-3-phosphate 3-phosphatidyltransferase (PGS1, P25578); Phosphatidate cytidylyltransferase, mitochondrial (TAM41, P53230); Phosphatidylglycerophosphatase GEP4, mitochondrial (GEP4, P38812); Protein UPS1, mitochondrial (UPS1, Q05776); Mitochondrial distribution and morphology protein 34 (MDM34, P53083); Phosphatidate cytidylyltransferase (CDS1, P38221); Mitochondrial distribution and morphology protein 35 (MDM35, O60200); Maintenance of mitochondrial morphology protein 1 (MMM1, P41800); Mitochondrial distribution and morphology protein 10 (MDM10, P18409); Mitochondrial distribution and morphology protein 12 (MDM12, Q92328); Cardiolipin synthase (CMP-forming) (CRD1, Q07560); lipase Cldp1 (CENPK1137D_3078, N1P9W4); transacylase Taz1p (CENPK1137D_1833, N1NWI7)

Metabolites:
(2E)-Hexadecenoyl-CoA; 1-MLCL(0:0/14:0/14:1(9Z)/16:0); 1-palmitoylglycerol 3-phosphate; 2-MLCL(14:0/14:1(9Z)/16:0/0:0); CDP-DG(14:0/14:1(9Z)); CDP-DG(16:0/22:1(9Z)); CL(14:0/14:1(9Z)/16:0/22:1(9Z)); Coenzyme A; Cytidine monophosphate; Cytidine triphosphate; Glycerol 3-phosphate; Glycerone phosphate; Hydrogen Ion; NADP; NADPH; PA(14:0/14:1(9Z)); PG(16:0/16:0); PGP(16:0/16:0); Palmityl-CoA; Phosphate; Pyrophosphate; Water

References:
PMID 8196651, PMID 7961476, PMID 15210723, PMID 7476212, PMID 8789261, PMID 9169874, PMID 11544256, PMID 8196765, PMID 24374639, PMID 7608137, PMID 1332308, PMID 8972579, PMID 8203164

Pathway: Cardiolipin Biosynthesis CL(14:0/14:1(9Z)/16:0/22:1(9Z)) (SMP0007689, PW008547)